Chryseobacterium_0 (cgj-tang/MAMBO_MCMC_run): Galactose metabolism
Organism: an organism or community that the file does not name
8 reactions and 7 genes.
The model file names no subsystems; reactions are grouped by the subsystem or pathway that their identifiers have in BiGG, VMH, KEGG or MetaCyc, so a group may be only a fragment of its pathway.

1. ATP:D-tagatose-6-phosphate 1-phosphotransferase, EC 2.7.1.11, 2.7.1.144, 2.7.1.56
   ATP + D-Tagatose 6-phosphate <=> ADP + D-Tagatose 1,6-biphosphate  (cytosol_0)
   Genes: (kb|g.1984.peg.546) or ((kb|g.1984.peg.1406) and (kb|g.1984.peg.1406))

2. UDPglucose 4-epimerase, EC 5.1.3.2
   UDP-glucose <=> UDP-galactose  (cytosol_0)
   Genes: (kb|g.1984.peg.1332) or (kb|g.1984.peg.2396)

3. UTP:alpha-D-hexose-1-phosphate uridylyltransferase, EC 2.7.7.10
   UTP + D-Galactose 1-phosphate <=> PPi + UDP-galactose  (cytosol_0)
   Genes: kb|g.1984.peg.236

4. rxn03838, EC 3.2.1.22
   H2O + Manninotriose => Galactose + Melibiose  (cytosol_0)
   Genes: kb|g.1984.peg.124

5. ATP:D-galactose 1-phosphotransferase, EC 2.7.1.6
   ATP + Galactose <=> ADP + D-Galactose 1-phosphate  (cytosol_0)
   Genes: kb|g.1984.peg.651

6. alpha-D-Glucoside glucohydrolase, EC 3.2.1.22
   H2O + Melibiose <=> D-Glucose + Galactose  (cytosol_0)
   Genes: kb|g.1984.peg.124

7. a-galactosidase (stachyose), EC 3.2.1.22
   H2O + Stachyose => Galactose + Melitose  (cytosol_0)
   Genes: kb|g.1984.peg.124

8. Raffinose galactohydrolase, EC 3.2.1.22
   H2O + Melitose => Sucrose + Galactose  (cytosol_0)
   Genes: kb|g.1984.peg.124